C_comes_ATCC27758 (cumbof/muODE), a genome-scale metabolic model of an organism or community that the file does not name: subsystems with one or two reactions (part 2 of 2)

1. (S)-lactaldehyde:NAD+ oxidoreductase, EC 1.2.1.21
   H2O + NAD + L-Lactaldehyde => 2 H+ + NADH + L-Lactate  (cytosol)
Subsystem: L-rhamnose degradation II

1. (S)-lactaldehyde:NAD+ oxidoreductase, EC 1.2.1.21
   H2O + NAD + L-Lactaldehyde => 2 H+ + NADH + L-Lactate  (cytosol)
Subsystem: L-lactaldehyde degradation (aerobic)

1. L-Threonine:NAD+ oxidoreductase, EC 1.1.1.103
   NAD + L-Threonine => H+ + NADH + L-2-Amino-acetoacetate  (cytosol)
   Genes: NZ_DS499526_1_25 or NZ_DS499541_1_49 or NZ_DS499546_1_15
2. (R)-1-Aminopropan-2-ol:NAD+ oxidoreductase, EC 1.1.1.75
   NAD + 1-Aminopropan-2-ol <=> H+ + NADH + Aminoacetone  (cytosol)
   Genes: NZ_DS499530_1_1
Subsystem: aminopropanol phosphate biosynthesis II

1. L-Threonine:NAD+ oxidoreductase, EC 1.1.1.103
   NAD + L-Threonine => H+ + NADH + L-2-Amino-acetoacetate  (cytosol)
   Genes: NZ_DS499526_1_25 or NZ_DS499541_1_49 or NZ_DS499546_1_15
Subsystem: L-threonine degradation II

1. UDP-L-arabinose 4-epimerase, EC 5.1.3.5
   UDP-L-arabinose <=> UDP-xylose  (cytosol)
   Genes: NZ_DS499516_1_130
Subsystem: UDP-beta-L-arabinose biosynthesis I (from UDP-alpha-D-xylose)

1. ATP:2-dehydro-3-deoxy-D-gluconate 6-phosphotransferase, EC 2.7.1.178, 2.7.1.45
   ATP + 2-keto-3-deoxygluconate => H+ + ADP + 2-Keto-3-deoxy-6-phosphogluconate  (cytosol)
   Genes: NZ_DS499551_1_220
2. ATP:2-dehydro-3-deoxy-D-gluconate 6-phosphotransferase, EC 2.7.1.178, 2.7.1.45
   ATP + 2-keto-3-deoxygluconate => H+ + ADP + 2-Dehydro-3-deoxy-D-galactonate 6-phosphate  (cytosol)
   Genes: NZ_DS499551_1_220
Subsystem: alginate degradation

1. D-glucose 1-epimerase, EC 5.1.3.3
   D-Glucose <=> beta-D-Glucose  (cytosol)
   Genes: NZ_DS499516_1_256
2. aldose-1-epimerase, EC 5.1.3.3
   beta D-Galactose <=> Galactose  (cytosol)
   Genes: NZ_DS499516_1_256
Subsystem: trehalose degradation VI (periplasmic)

1. 2-Deoxy-5-keto-D-gluconic acid 6-phosphate Dihydroxyacetone phosphate-lyase, EC 4.1.2.29
   DKHP <=> Glycerone-phosphate + 3-Oxopropanoate  (cytosol)
   Genes: NZ_DS499537_1_43
Subsystem: myo-inositol degradation I

1. ATP:D-xylulose 5-phosphotransferase, EC 2.7.1.17
   ATP + D-Lyxulose => H+ + ADP + D-Xylulose5-phosphate  (cytosol)
   Genes: NZ_DS499516_1_202
Subsystem: D-arabitol degradation

1. ATP:D-xylulose 5-phosphotransferase, EC 2.7.1.17
   ATP + D-Lyxulose => H+ + ADP + D-Xylulose5-phosphate  (cytosol)
   Genes: NZ_DS499516_1_202
Subsystem: xylitol degradation

1. ATP:D-xylulose 5-phosphotransferase, EC 2.7.1.17
   ATP + D-Lyxulose => H+ + ADP + D-Xylulose5-phosphate  (cytosol)
   Genes: NZ_DS499516_1_202
Subsystem: D-xylose degradation I

1. 5,10-Methenyltetrahydrofolate 5-hydrolase(decyclizing), EC 3.5.4.9
   H2O + 5-10-Methenyltetrahydrofolate <=> H+ + 10-Formyltetrahydrofolate  (cytosol)
   Genes: NZ_DS499541_1_17
Subsystem: tetrahydrofolate salvage from 5,10-methenyltetrahydrofolate

1. Dimethylallyl-diphosphate:isopentenyl-diphosphate, EC 2.5.1.1
   Isopentenyldiphosphate + DMAPP <=> H+ + PPi + Geranyldiphosphate  (cytosol)
   Genes: NZ_DS499516_1_111
Subsystem: geranyl diphosphate biosynthesis

1. Dimethylallyl-diphosphate:isopentenyl-diphosphate, EC 2.5.1.1
   Isopentenyldiphosphate + DMAPP <=> H+ + PPi + Geranyldiphosphate  (cytosol)
   Genes: NZ_DS499516_1_111
2. Geranyl-diphosphate:isopentenyl-diphosphate geranyltrans-transferase, EC 2.5.1.10
   Isopentenyldiphosphate + Geranyldiphosphate => H+ + PPi + Farnesyldiphosphate  (cytosol)
   Genes: NZ_DS499516_1_111
Subsystem: trans, trans-farnesyl diphosphate biosynthesis

1. Taurine:2-oxoglutarate aminotransferase, EC 2.6.1.55
   2-Oxoglutarate + Taurine => L-Glutamate + Sulfoacetaldehyde  (cytosol)
   Genes: NZ_DS499546_1_14
Subsystem: taurine degradation III

1. Phosphoenolpyruvate:3-phosphoshikimate 5-O-(1-carboxyvinyl)-transferase, EC 2.5.1.19
   Phosphoenolpyruvate + 3-phosphoshikimate <=> Phosphate + 5-O--1-Carboxyvinyl-3-phosphoshikimate  (cytosol)
   Genes: NZ_DS499516_1_188
2. 5-O-(1-Carboxyvinyl)-3-phosphoshikimate phosphate-lyase (chorismate-forming), EC 4.2.3.5
   5-O--1-Carboxyvinyl-3-phosphoshikimate => Phosphate + Chorismate  (cytosol)
   Genes: NZ_DS499516_1_187
Subsystem: chorismate biosynthesis from 3-dehydroquinate

1. L-arogenate:2-oxoglutarate aminotransferase, EC 2.6.1.1, 2.6.1.57, 2.6.1.27
   Oxaloacetate + Pretyrosine <=> L-Aspartate + Prephenate  (cytosol)
   Genes: NZ_DS499516_1_95 or NZ_DS499539_1_54
2. L-arogenate:2-oxoglutarate aminotransferase, EC 2.6.1.79
   2-Oxoglutarate + Pretyrosine <=> L-Glutamate + Prephenate  (cytosol)
   Genes: NZ_DS499516_1_95
Subsystem: L-tyrosine biosynthesis II

1. L-arogenate:2-oxoglutarate aminotransferase, EC 2.6.1.1, 2.6.1.57, 2.6.1.27
   Oxaloacetate + Pretyrosine <=> L-Aspartate + Prephenate  (cytosol)
   Genes: NZ_DS499516_1_95 or NZ_DS499539_1_54
2. L-arogenate:2-oxoglutarate aminotransferase, EC 2.6.1.79
   2-Oxoglutarate + Pretyrosine <=> L-Glutamate + Prephenate  (cytosol)
   Genes: NZ_DS499516_1_95
Subsystem: L-phenylalanine biosynthesis II

1. L-arogenate:2-oxoglutarate aminotransferase, EC 2.6.1.1, 2.6.1.57, 2.6.1.27
   Oxaloacetate + Pretyrosine <=> L-Aspartate + Prephenate  (cytosol)
   Genes: NZ_DS499516_1_95 or NZ_DS499539_1_54
2. L-arogenate:2-oxoglutarate aminotransferase, EC 2.6.1.79
   2-Oxoglutarate + Pretyrosine <=> L-Glutamate + Prephenate  (cytosol)
   Genes: NZ_DS499516_1_95
Subsystem: L-tyrosine biosynthesis III

1. ATP:D-Gluconate 6-phosphotransferase, EC 2.7.1.12
   ATP + GLCN => H+ + ADP + 6-Phospho-D-gluconate  (cytosol)
   Genes: NZ_DS499516_1_202
Subsystem: D-gluconate degradation

1. ATP:D-Gluconate 6-phosphotransferase, EC 2.7.1.12
   ATP + GLCN => H+ + ADP + 6-Phospho-D-gluconate  (cytosol)
   Genes: NZ_DS499516_1_202
Subsystem: L-idonate degradation

1. ATP:D-Gluconate 6-phosphotransferase, EC 2.7.1.12
   ATP + GLCN => H+ + ADP + 6-Phospho-D-gluconate  (cytosol)
   Genes: NZ_DS499516_1_202
Subsystem: sorbitol biosynthesis II

1. Phosphoenolpyruvate:D-erythrose-4-phosphate C-(1-carboxyvinyl)transferase (phosphate hydrolysing, 2-carboxy-2-oxoethyl-forming), EC 2.5.1.54
   H2O + Phosphoenolpyruvate + D-Erythrose4-phosphate => Phosphate + DAHP  (cytosol)
   Genes: NZ_DS499513_1_21 or NZ_DS499550_1_120
2. 2-Dehydro-3-deoxy-D-arabino-heptonate 7-phosphate phosphate-lyase (cyclyzing), EC 4.2.3.4
   DAHP => Phosphate + 5-Dehydroquinate  (cytosol)
   Genes: NZ_DS499548_1_34
Subsystem: 3-dehydroquinate biosynthesis I

1. sedoheptulose-7-phosphate:D-glyceraldehyde-3-phosphate glyceronetransferase, EC 2.2.1.2
   Glyceraldehyde3-phosphate + Sedoheptulose7-phosphate <=> D-fructose-6-phosphate + D-Erythrose4-phosphate  (cytosol)
   Genes: NZ_DS499516_1_203
Subsystem: pentose phosphate pathway (non-oxidative branch)

1. Propanoyl-CoA:carbon-dioxide ligase (ADP-forming), EC 6.4.1.3
   ATP + H2CO3 + Propionyl-CoA => H+ + ADP + Phosphate + D-methylmalonyl-CoA  (cytosol)
   Genes: NZ_DS499551_1_155
2. butanoyl-CoA:carbon-dioxide ligase (ADP-forming), EC 6.4.1.3
   4 H+ + ATP + H2CO3 + Butyryl-CoA => ADP + Phosphate + Ethylmalonyl-CoA  (cytosol)
   Genes: NZ_DS499551_1_155
Subsystem: propanoyl CoA degradation I

1. ATP:L-xylulose 1-phosphotransferase, EC 2.7.1.5
   ATP + L-Lyxulose => H+ + ADP + L-Xylulose 1-phosphate  (cytosol)
   Genes: NZ_DS499541_1_46
2. ATP:L-rhamnulose 1-phosphotransferase, EC 2.7.1.5
   ATP + L-Rhamnulose => H+ + ADP + L-Rhamnulose 1-phosphate  (cytosol)
   Genes: NZ_DS499541_1_46
Subsystem: L-rhamnose degradation I

1. L-2-Aminoadipate:2-oxoglutarate aminotransferase, EC 2.6.1.39
   2-Oxoglutarate + L-2-Aminoadipate <=> L-Glutamate + 2-Oxoadipate  (cytosol)
   Genes: NZ_DS499516_1_95 or NZ_DS499549_1_61
2. LysW-gamma-L-lysine:2-oxoglutarate 6-aminotransferase, EC 2.6.1.118
   L-Glutamate + C-terminal-L-glutamyl-gamma-L-alpha-aminoadipate semialdehyde(2-) <=> 2-Oxoglutarate + C-terminal-gamma-L-glutamyl-L-lysine group  (cytosol)
   Genes: NZ_DS499516_1_27
Subsystem: L-lysine biosynthesis V

1. ATP:D-glucosamine 6-phosphotransferase, EC 2.7.1.1, 2.7.1.2
   ATP + GLUM => H+ + ADP + D-Glucosamine phosphate  (cytosol)
   Genes: NZ_DS499516_1_218
Subsystem: chitin derivatives degradation

1. 4-Guanidinobutanoate amidinohydrolase, EC 3.5.3.7
   H2O + 4-Guanidinobutanoate => GABA + Urea  (cytosol)
Subsystem: L-arginine degradation XI

1. trans,trans-Farnesyl-diphosphate:isopentenyl-diphosphate farnesyltranstransferase, EC 2.5.1.29
   Isopentenyldiphosphate + Farnesyldiphosphate => H+ + PPi + Geranylgeranyl diphosphate  (cytosol)
   Genes: NZ_DS499516_1_111
Subsystem: geranylgeranyl diphosphate biosynthesis

1. ATP:D-fructose-1-phosphate 6-phosphotransferase, EC 2.7.1.56
   ATP + D-fructose-1-phosphate => H+ + ADP + D-fructose-1,6-bisphosphate  (cytosol)
   Genes: NZ_DS499543_1_61
2. ATP:D-tagatose-6-phosphate 1-phosphotransferase, EC 2.7.1.11
   ATP + D-Tagatose 6-phosphate => H+ + ADP + D-Tagatose 1,6-biphosphate  (cytosol)
   Genes: NZ_DS499516_1_199 or NZ_DS499544_1_61
Subsystem: fructose degradation

1. 5,10-Methylenetetrahydrofolate:dUMP C-methyltransferase, EC 2.1.1.45
   5-10-Methylenetetrahydrofolate + dUMP => Dihydrofolate + dTMP  (cytosol)
   Genes: NZ_DS499549_1_67
2. TMDSf, EC 2.1.1.45
   5-10-Methylenetetrahydrofolate + dUMP + FMNH2 <=> H+ + Tetrahydrofolate + dTMP + FMN  (cytosol)
   Genes: NZ_DS499549_1_67
Subsystem: pyrimidine deoxyribonucleosides salvage

1. 5-Aminopentanoate:2-oxoglutarate aminotransferase, EC 2.6.1.48
   2-Oxoglutarate + 5-Aminopentanoate <=> L-Glutamate + 5-Oxopentanoate  (cytosol)
   Genes: NZ_DS499546_1_14
Subsystem: L-lysine degradation IV

1. Propane-1,3-diol:NAD+ 1-oxidoreductase, EC 1.1.1.1
   H+ + NADH + Propanal <=> NAD + Optal  (cytosol)
   Genes: NZ_DS499513_1_26 or NZ_DS499526_1_25 or NZ_DS499541_1_49 or NZ_DS499546_1_15
2. propane-1,3-diol:NAD+ 1-oxidoreductase, EC 1.1.1.202
   NAD + 1,3-Propanediol <=> H+ + NADH + 3-Hydroxypropanal  (cytosol)
   Genes: NZ_DS499526_1_25 or NZ_DS499541_1_49 or NZ_DS499546_1_15
Subsystem: glycerol degradation III

1. D-Xylonate hydro-lyase, EC 4.2.1.82
   D-Xylonate => H2O + 2-Dehydro-3-deoxy-D-xylonate  (cytosol)
   Genes: NZ_DS499516_1_219
Subsystem: D-xylose degradation IV

1. D-Xylonate hydro-lyase, EC 4.2.1.82
   D-Xylonate => H2O + 2-Dehydro-3-deoxy-D-xylonate  (cytosol)
   Genes: NZ_DS499516_1_219
Subsystem: D-xylose degradation VI

1. L-Arabinonate hydro-lyase, EC 4.2.1.25
   L-Arabinonate => H2O + 2-Dehydro-3-deoxy-L-pentonate  (cytosol)
   Genes: NZ_DS499516_1_219
Subsystem: L-arabinose degradation V

1. Phenylacetate:CoA ligase, EC 6.2.1.30
   ATP + CoA + PACT => 2 H+ + AMP + PPi + Phenylacetyl-CoA  (cytosol)
   Genes: NZ_DS499516_1_230 or NZ_DS499532_1_28 or NZ_DS499539_1_32
Subsystem: phenylacetate degradation II (anaerobic)

1. Phenylacetate:CoA ligase, EC 6.2.1.30
   ATP + CoA + PACT => 2 H+ + AMP + PPi + Phenylacetyl-CoA  (cytosol)
   Genes: NZ_DS499516_1_230 or NZ_DS499532_1_28 or NZ_DS499539_1_32
Subsystem: phenylacetate degradation I (aerobic)

1. Propane-1,2-diol:NAD+ 1-oxidoreductase, EC 1.1.1.21
   NADP + 1,2-Propanediol <=> H+ + NADPH + Lactaldehyde  (cytosol)
   Genes: NZ_DS499543_1_66
2. Propane-1,2-diol:NAD+ 1-oxidoreductase, EC 1.1.1.21
   NADP + (2S)-propane-1,2-diol <=> H+ + NADPH + L-Lactaldehyde  (cytosol)
   Genes: NZ_DS499543_1_66
Subsystem: 1,2-propanediol biosynthesis from lactate (engineered)

1. Phenylethylalcohol:NAD+ oxidoreductase, EC 1.1.1.1
   NAD + 2-phenylethanol <=> H+ + NADH + alpha-Tolualdehyde  (cytosol)
   Genes: NZ_DS499513_1_26 or NZ_DS499526_1_25 or NZ_DS499541_1_49 or NZ_DS499546_1_15
2. 4-Hydroxyphenylethanol:NAD+ oxidoreductase, EC 1.1.1.1
   NAD + Tyrosol <=> H+ + NADH + 4-Hydroxyphenylacetaldehyde  (cytosol)
   Genes: NZ_DS499513_1_26 or NZ_DS499526_1_25 or NZ_DS499541_1_49 or NZ_DS499546_1_15
Subsystem: m-cresol degradation

1. Phenylethylalcohol:NAD+ oxidoreductase, EC 1.1.1.1
   NAD + 2-phenylethanol <=> H+ + NADH + alpha-Tolualdehyde  (cytosol)
   Genes: NZ_DS499513_1_26 or NZ_DS499526_1_25 or NZ_DS499541_1_49 or NZ_DS499546_1_15
2. 4-Hydroxyphenylethanol:NAD+ oxidoreductase, EC 1.1.1.1
   NAD + Tyrosol <=> H+ + NADH + 4-Hydroxyphenylacetaldehyde  (cytosol)
   Genes: NZ_DS499513_1_26 or NZ_DS499526_1_25 or NZ_DS499541_1_49 or NZ_DS499546_1_15
Subsystem: 1,3-dimethylbenzene degradation to 3-methylbenzoate

1. Phenylethylalcohol:NAD+ oxidoreductase, EC 1.1.1.1
   NAD + 2-phenylethanol <=> H+ + NADH + alpha-Tolualdehyde  (cytosol)
   Genes: NZ_DS499513_1_26 or NZ_DS499526_1_25 or NZ_DS499541_1_49 or NZ_DS499546_1_15
2. 4-Hydroxyphenylethanol:NAD+ oxidoreductase, EC 1.1.1.1
   NAD + Tyrosol <=> H+ + NADH + 4-Hydroxyphenylacetaldehyde  (cytosol)
   Genes: NZ_DS499513_1_26 or NZ_DS499526_1_25 or NZ_DS499541_1_49 or NZ_DS499546_1_15
Subsystem: 1,4-dimethylbenzene degradation to 4-methylbenzoate

1. Phenylethylalcohol:NAD+ oxidoreductase, EC 1.1.1.1
   NAD + 2-phenylethanol <=> H+ + NADH + alpha-Tolualdehyde  (cytosol)
   Genes: NZ_DS499513_1_26 or NZ_DS499526_1_25 or NZ_DS499541_1_49 or NZ_DS499546_1_15
2. 4-Hydroxyphenylethanol:NAD+ oxidoreductase, EC 1.1.1.1
   NAD + Tyrosol <=> H+ + NADH + 4-Hydroxyphenylacetaldehyde  (cytosol)
   Genes: NZ_DS499513_1_26 or NZ_DS499526_1_25 or NZ_DS499541_1_49 or NZ_DS499546_1_15
Subsystem: 3-chlorotoluene degradation II

1. Phenylethylalcohol:NAD+ oxidoreductase, EC 1.1.1.1
   NAD + 2-phenylethanol <=> H+ + NADH + alpha-Tolualdehyde  (cytosol)
   Genes: NZ_DS499513_1_26 or NZ_DS499526_1_25 or NZ_DS499541_1_49 or NZ_DS499546_1_15
2. 4-Hydroxyphenylethanol:NAD+ oxidoreductase, EC 1.1.1.1
   NAD + Tyrosol <=> H+ + NADH + 4-Hydroxyphenylacetaldehyde  (cytosol)
   Genes: NZ_DS499513_1_26 or NZ_DS499526_1_25 or NZ_DS499541_1_49 or NZ_DS499546_1_15
Subsystem: toluene degradation to benzoate

1. D-Galactonate hydro-lyase, EC 4.2.1.140, 4.2.1.6
   D-Galactonate => H2O + 2-Dehydro-3-deoxy-D-galactonate  (cytosol)
   Genes: NZ_DS499516_1_219
Subsystem: D-galactonate degradation

1. (2R,3S)-2,3-dimethylmalate hydro-lyase (dimethylmaleate-forming), EC 4.2.1.85
   2,3-Dimethylmalate <=> H2O + Dimethylmaleic acid  (cytosol)
   Genes: NZ_DS499538_1_11 and NZ_DS499538_1_9
2. (2R,3S)-2,3-dimethylmalate hydro-lyase (dimethylmaleate-forming), EC 4.2.1.85
   (2R,3S)-2,3-Dimethylmalate <=> H2O + Dimethylmaleic acid  (cytosol)
   Genes: NZ_DS499538_1_11 and NZ_DS499538_1_9
Subsystem: nicotinate degradation III

1. ATP:D-tagatose-6-phosphate 1-phosphotransferase, EC 2.7.1.11
   ATP + D-Tagatose 6-phosphate => H+ + ADP + D-Tagatose 1,6-biphosphate  (cytosol)
   Genes: NZ_DS499516_1_199 or NZ_DS499544_1_61
Subsystem: galactitol degradation

1. ATP:D-tagatose-6-phosphate 1-phosphotransferase, EC 2.7.1.11
   ATP + D-Tagatose 6-phosphate => H+ + ADP + D-Tagatose 1,6-biphosphate  (cytosol)
   Genes: NZ_DS499516_1_199 or NZ_DS499544_1_61
Subsystem: lactose and galactose degradation I

1. ATP:D-tagatose-6-phosphate 1-phosphotransferase, EC 2.7.1.11
   ATP + D-Tagatose 6-phosphate => H+ + ADP + D-Tagatose 1,6-biphosphate  (cytosol)
   Genes: NZ_DS499516_1_199 or NZ_DS499544_1_61
Subsystem: N-acetyl-D-galactosamine degradation

1. ATP:D-tagatose-6-phosphate 1-phosphotransferase, EC 2.7.1.11
   ATP + D-Tagatose 6-phosphate => H+ + ADP + D-Tagatose 1,6-biphosphate  (cytosol)
   Genes: NZ_DS499516_1_199 or NZ_DS499544_1_61
Subsystem: D-galactosamine and N-acetyl-D-galactosamine degradation

1. 3,4-Dihydroxyphenylacetaldehyde:NAD+ oxidoreductase, EC 1.2.1.3
   H2O + NAD + Protocatechuatealdehyde <=> 2 H+ + NADH + Homoprotocatechuate  (cytosol)
   Genes: NZ_DS499526_1_25
Subsystem: 4-nitrotoluene degradation I

1. 3,4-Dihydroxyphenylacetaldehyde:NAD+ oxidoreductase, EC 1.2.1.3
   H2O + NAD + Protocatechuatealdehyde <=> 2 H+ + NADH + Homoprotocatechuate  (cytosol)
   Genes: NZ_DS499526_1_25
Subsystem: p-cymene degradation to p-cumate

1. 3,4-Dihydroxyphenylacetaldehyde:NAD+ oxidoreductase, EC 1.2.1.3
   H2O + NAD + Protocatechuatealdehyde <=> 2 H+ + NADH + Homoprotocatechuate  (cytosol)
   Genes: NZ_DS499526_1_25
Subsystem: (-)-dehydrodiconiferyl alcohol degradation

1. CTP:3-deoxy-D-manno-octulosonate cytidylyltransferase, EC 2.7.7.38
   CTP + KDO => H+ + PPi + CMP-KDO  (cytosol)
   Genes: NZ_DS499551_1_218
Subsystem: CMP-3-deoxy-D-manno-octulosonate biosynthesis

1. ATP:4-amino-5-hydroxymethyl-2-methylpyrimidine 5-phosphotransferase, EC 2.7.1.49
   ATP + Toxopyrimidine => H+ + ADP + 4-Amino-5-phosphomethyl-2-methylpyrimidine  (cytosol)
   Genes: NZ_DS499551_1_250
2. ATP:4-amino-2-methyl-5-phosphomethylpyrimidine phosphotransferase, EC 2.7.4.7
   H+ + ATP + 4-Amino-5-phosphomethyl-2-methylpyrimidine <=> ADP + 4-Amino-2-methyl-5-diphosphomethylpyrimidine  (cytosol)
   Genes: NZ_DS499551_1_250
Subsystem: hydroxymethylpyrimidine salvage

1. 3-Phosphoserine:2-oxoglutarate aminotransferase, EC 2.6.1.52
   2-Oxoglutarate + phosphoserine <=> L-Glutamate + 3-Phosphonooxypyruvate  (cytosol)
   Genes: NZ_DS499542_1_1
2. O-Phospho-4-hydroxy-L-threonine:2-oxoglutarate aminotransferase, EC 2.6.1.52
   2-Oxoglutarate + 4-(Phosphonooxy)-threonine <=> L-Glutamate + 2-Oxo-3-hydroxy-4-phosphobutanoate  (cytosol)
   Genes: NZ_DS499542_1_1
Subsystem: L-serine biosynthesis I

1. N2-succinyl-L-ornithine:2-oxoglutarate 5-aminotransferase, EC 2.6.1.81
   2-Oxoglutarate + N2-Succinyl-L-ornithine <=> L-Glutamate + N-Succinyl-L-glutamate 5-semialdehyde  (cytosol)
   Genes: NZ_DS499516_1_27
Subsystem: L-arginine degradation II (AST pathway)

1. ATP:4-amino-2-methyl-5-phosphomethylpyrimidine phosphotransferase, EC 2.7.4.7
   H+ + ATP + 4-Amino-5-phosphomethyl-2-methylpyrimidine <=> ADP + 4-Amino-2-methyl-5-diphosphomethylpyrimidine  (cytosol)
   Genes: NZ_DS499551_1_250
Subsystem: 4-amino-2-methyl-5-diphosphomethylpyrimidine biosynthesis

1. 3-Ketolactose galactohydrolase, EC 3.2.1.23
   H2O + 3-Ketolactose => beta-D-Glucose + 3-Keto-beta-D-galactose  (cytosol)
   Genes: NZ_DS499516_1_227 or NZ_DS499533_1_59
Subsystem: lactose degradation II

1. Chloroacetaldehyde:NAD+ oxidoreductase, EC 1.2.1.3
   H2O + NAD + 2-Chloroethanal <=> 2 H+ + NADH + Chloroacetic acid  (cytosol)
   Genes: NZ_DS499526_1_25
Subsystem: 1,2-dichloroethane degradation

1. Methylmalonyl-CoA carboxy-lyase, EC 4.1.1.9
   Methylmalonyl-CoA => CO2 + Propionyl-CoA  (cytosol)
   Genes: (NZ_DS499540_1_2 and NZ_DS499551_1_155) or NZ_DS499546_1_44
2. methylmalonyl-CoA carboxy-lyase, EC 4.1.1.9
   H+ + L-methylmalonyl-CoA => CO2 + Propionyl-CoA  (cytosol)
   Genes: (NZ_DS499540_1_2 and NZ_DS499551_1_155) or NZ_DS499546_1_44
Subsystem: conversion of succinate to propanoate

1. Benzoyl acetate: CoA ligase, EC 6.2.1.-
   ATP + CoA + Benzoyl acetate => AMP + PPi + Benzoyl acetyl-CoA  (cytosol)
   Genes: NZ_DS499532_1_28 or NZ_DS499539_1_32
Subsystem: ethylbenzene degradation (anaerobic)

1. acetyl-phosphate:sulfite S-acetyltransferase (acyl-phosphate hydrolysing, 2-oxoethyl-forming), EC 2.3.3.15
   Phosphate + Sulfoacetaldehyde => Acetylphosphate + Sulfite  (cytosol)
   Genes: NZ_DS499538_1_13 or NZ_DS499548_1_28
Subsystem: sulfoacetaldehyde degradation I

1. acetyl-phosphate:sulfite S-acetyltransferase (acyl-phosphate hydrolysing, 2-oxoethyl-forming), EC 2.3.3.15
   Phosphate + Sulfoacetaldehyde => Acetylphosphate + Sulfite  (cytosol)
   Genes: NZ_DS499538_1_13 or NZ_DS499548_1_28
Subsystem: sulfolactate degradation II

1. taurine:pyruvate aminotransferase, EC 2.6.1.77
   Pyruvate + Taurine <=> L-Alanine + Sulfoacetaldehyde  (cytosol)
   Genes: NZ_DS499546_1_14
Subsystem: taurine degradation I

1. L-ribulose-5-phosphate 4-epimerase, EC 5.1.3.4
   L-ribulose-5-phosphate <=> D-Xylulose5-phosphate  (cytosol)
   Genes: NZ_DS499540_1_45 or NZ_DS499551_1_139
Subsystem: L-arabinose degradation I

1. L-ribulose-5-phosphate 4-epimerase, EC 5.1.3.4
   L-ribulose-5-phosphate <=> D-Xylulose5-phosphate  (cytosol)
   Genes: NZ_DS499540_1_45 or NZ_DS499551_1_139
Subsystem: L-lyxose degradation

1. L-ribulose-5-phosphate 4-epimerase, EC 5.1.3.4
   L-ribulose-5-phosphate <=> D-Xylulose5-phosphate  (cytosol)
   Genes: NZ_DS499540_1_45 or NZ_DS499551_1_139
Subsystem: L-ascorbate degradation II (bacterial, aerobic)

1. L-ribulose-5-phosphate 4-epimerase, EC 5.1.3.4
   L-ribulose-5-phosphate <=> D-Xylulose5-phosphate  (cytosol)
   Genes: NZ_DS499540_1_45 or NZ_DS499551_1_139
Subsystem: L-ascorbate degradation I (bacterial, anaerobic)

1. L-2,4-diaminobutyrate:2-oxoglutarate 4-aminotransferase, EC 2.6.1.76
   L-Glutamate + L-Aspartate4-semialdehyde <=> 2-Oxoglutarate + L-2,4-Diaminobutyrate  (cytosol)
   Genes: NZ_DS499546_1_14
Subsystem: pyoverdine I biosynthesis

1. L-2,4-diaminobutyrate:2-oxoglutarate 4-aminotransferase, EC 2.6.1.76
   L-Glutamate + L-Aspartate4-semialdehyde <=> 2-Oxoglutarate + L-2,4-Diaminobutyrate  (cytosol)
   Genes: NZ_DS499546_1_14
Subsystem: rhizobactin 1021 biosynthesis

1. L-2,4-diaminobutyrate:2-oxoglutarate 4-aminotransferase, EC 2.6.1.76
   L-Glutamate + L-Aspartate4-semialdehyde <=> 2-Oxoglutarate + L-2,4-Diaminobutyrate  (cytosol)
   Genes: NZ_DS499546_1_14
Subsystem: ectoine degradation

1. L-2,4-diaminobutyrate:2-oxoglutarate 4-aminotransferase, EC 2.6.1.76
   L-Glutamate + L-Aspartate4-semialdehyde <=> 2-Oxoglutarate + L-2,4-Diaminobutyrate  (cytosol)
   Genes: NZ_DS499546_1_14
Subsystem: baumannoferrin biosynthesis

1. Pyridoxal 5-phosphate synthase, EC 4.3.3.6
   L-Glutamine + Glyceraldehyde3-phosphate + D-Ribulose5-phosphate => H+ + 3 H2O + Phosphate + L-Glutamate + Pyridoxal phosphate  (cytosol)
   Genes: NZ_DS499546_1_65 and NZ_DS499546_1_66
Subsystem: pyridoxal 5'-phosphate biosynthesis II

1. Acetyl-CoA carbon-dioxide ligase, EC 2.1.3.15
   Acetyl-CoA + carboxybiotin => Malonyl-CoA + BIOT  (cytosol)
   Genes: NZ_DS499546_1_48 and NZ_DS499546_1_49
2. Acetyl-CoA:carbon-dioxide ligase (ADP-forming), EC 2.1.3.15
   Acetyl-CoA + Carboxybiotin-carboxyl-carrier protein => Malonyl-CoA + Holo-[carboxylase]  (cytosol)
   Genes: NZ_DS499546_1_48 and NZ_DS499546_1_49
Subsystem: candicidin biosynthesis

1. Malonyl-CoA:[acyl-carrier-protein] S-malonyltransferase, EC 2.3.1.85, 2.3.1.86
   Malonyl-CoA + ACP => CoA + Malonyl-acyl-carrierprotein-  (cytosol)
   Genes: NZ_DS499514_1_3 or NZ_DS499546_1_40
Subsystem: bryostatin biosynthesis

1. Malonyl-CoA:[acyl-carrier-protein] S-malonyltransferase, EC 2.3.1.85, 2.3.1.86
   Malonyl-CoA + ACP => CoA + Malonyl-acyl-carrierprotein-  (cytosol)
   Genes: NZ_DS499514_1_3 or NZ_DS499546_1_40
Subsystem: pederin biosynthesis

1. Malonyl-CoA:[acyl-carrier-protein] S-malonyltransferase, EC 2.3.1.85, 2.3.1.86
   Malonyl-CoA + ACP => CoA + Malonyl-acyl-carrierprotein-  (cytosol)
   Genes: NZ_DS499514_1_3 or NZ_DS499546_1_40
Subsystem: PWY-8438

1. Malonyl-CoA:[acyl-carrier-protein] S-malonyltransferase, EC 2.3.1.85, 2.3.1.86
   Malonyl-CoA + ACP => CoA + Malonyl-acyl-carrierprotein-  (cytosol)
   Genes: NZ_DS499514_1_3 or NZ_DS499546_1_40
Subsystem: mycobactin biosynthesis

1. pyruvate ferredoxin oxidoreductase, EC 1.2.7.1
   CO2 + H+ + Acetyl-CoA + 2 Reducedferredoxin <=> Pyruvate + CoA + 2 Oxidizedferredoxin  (cytosol)
Subsystem: pyruvate fermentation to acetone

1. pyruvate ferredoxin oxidoreductase, EC 1.2.7.1
   CO2 + H+ + Acetyl-CoA + 2 Reducedferredoxin <=> Pyruvate + CoA + 2 Oxidizedferredoxin  (cytosol)
Subsystem: pyruvate fermentation to hexanol (engineered)

1. pyruvate ferredoxin oxidoreductase, EC 1.2.7.1
   CO2 + H+ + Acetyl-CoA + 2 Reducedferredoxin <=> Pyruvate + CoA + 2 Oxidizedferredoxin  (cytosol)
Subsystem: isopropanol biosynthesis (engineered)

1. pyruvate ferredoxin oxidoreductase, EC 1.2.7.1
   CO2 + H+ + Acetyl-CoA + 2 Reducedferredoxin <=> Pyruvate + CoA + 2 Oxidizedferredoxin  (cytosol)
Subsystem: PWY-8189

1. pyruvate ferredoxin oxidoreductase, EC 1.2.7.1
   CO2 + H+ + Acetyl-CoA + 2 Reducedferredoxin <=> Pyruvate + CoA + 2 Oxidizedferredoxin  (cytosol)
Subsystem: PWY-8275

1. pyruvate ferredoxin oxidoreductase, EC 1.2.7.1
   CO2 + H+ + Acetyl-CoA + 2 Reducedferredoxin <=> Pyruvate + CoA + 2 Oxidizedferredoxin  (cytosol)
Subsystem: PYR-ACCOA-FROX

1. (3R)-3-Hydroxyacyl-CoA:NADP+ oxidoreductase, EC 1.1.1.330
   NADP + (R)-3-Hydroxyacyl-CoA <=> H+ + NADPH + 3-Oxoacyl-CoA  (cytosol)
   Genes: NZ_DS499516_1_297
Subsystem: very long chain fatty acid biosynthesis I

1. (3R)-3-Hydroxyacyl-CoA:NADP+ oxidoreductase, EC 1.1.1.330
   NADP + (R)-3-Hydroxyacyl-CoA <=> H+ + NADPH + 3-Oxoacyl-CoA  (cytosol)
   Genes: NZ_DS499516_1_297
Subsystem: ethylmalonyl-CoA pathway

1. (3R)-3-Hydroxyacyl-CoA:NADP+ oxidoreductase, EC 1.1.1.330
   NADP + (R)-3-Hydroxyacyl-CoA <=> H+ + NADPH + 3-Oxoacyl-CoA  (cytosol)
   Genes: NZ_DS499516_1_297
Subsystem: (R)- and (S)-3-hydroxybutanoate biosynthesis (engineered)

1. (3R)-3-Hydroxyacyl-CoA:NADP+ oxidoreductase, EC 1.1.1.330
   NADP + (R)-3-Hydroxyacyl-CoA <=> H+ + NADPH + 3-Oxoacyl-CoA  (cytosol)
   Genes: NZ_DS499516_1_297
Subsystem: 4-oxopentanoate degradation

1. (3R)-3-Hydroxyacyl-CoA:NADP+ oxidoreductase, EC 1.1.1.330
   NADP + (R)-3-Hydroxyacyl-CoA <=> H+ + NADPH + 3-Oxoacyl-CoA  (cytosol)
   Genes: NZ_DS499516_1_297
Subsystem: PWY-8425

1. (3R)-3-Hydroxyacyl-CoA:NADP+ oxidoreductase, EC 1.1.1.330
   NADP + (R)-3-Hydroxyacyl-CoA <=> H+ + NADPH + 3-Oxoacyl-CoA  (cytosol)
   Genes: NZ_DS499516_1_297
Subsystem: polyhydroxybutanoate biosynthesis

1. UDPglucose:1,2-diacylglycerol 3-D-glucosyltransferase, EC 2.4.1.337
   UDP-glucose + 1,2-Diacyl-sn-glycerol <=> UDP + Glcbeta1->3acyl2Gro  (cytosol)
   Genes: NZ_DS499545_1_40
Subsystem: galactolipid biosynthesis II

1. UDPglucose:1,2-diacylglycerol 3-D-glucosyltransferase, EC 2.4.1.337
   UDP-glucose + 1,2-Diacyl-sn-glycerol <=> UDP + Glcbeta1->3acyl2Gro  (cytosol)
   Genes: NZ_DS499545_1_40
2. UDP-glucose:1,2-diacyl-3-O-(alpha-D-glucopyranosyl)-sn-glycerol (1->2) glucosyltransferase, EC 2.4.1.208
   UDP-glucose + 1,2-Diacyl-3-O-(alpha-D-glucopyranosyl)-sn-glycerol <=> UDP + Glcalpha1->2Glcalpha1->3acyl2Gro  (cytosol)
   Genes: NZ_DS499545_1_40
Subsystem: alpha-diglucosyldiacylglycerol biosynthesis

1. UDPglucose:1,2-diacylglycerol 3-D-glucosyltransferase, EC 2.4.1.337
   UDP-glucose + 1,2-Diacyl-sn-glycerol <=> UDP + Glcbeta1->3acyl2Gro  (cytosol)
   Genes: NZ_DS499545_1_40
Subsystem: type IV lipoteichoic acid biosynthesis (S. pneumoniae)

1. L-Serine:tRNA(Ser) ligase (AMP-forming), EC 6.1.1.11
   ATP + L-Serine + tRNA(Ser) <=> 2 H+ + AMP + PPi + L-Seryl-tRNA(Ser)  (cytosol)
   Genes: NZ_DS499550_1_99
Subsystem: L-selenocysteine biosynthesis I (bacteria)

1. tRNA-guanine:queuine tRNA-ribosyltransferase, EC 2.4.2.29
   Base Q + tRNA guanine <=> H+ + Guanine + tRNA queuine  (cytosol)
   Genes: NZ_DS499547_1_91
Subsystem: queuosine biosynthesis

1. tRNA-guanine:queuine tRNA-ribosyltransferase, EC 2.4.2.29
   Base Q + tRNA guanine <=> H+ + Guanine + tRNA queuine  (cytosol)
   Genes: NZ_DS499547_1_91
Subsystem: queuosine biosynthesis II (queuine salvage)

1. tRNA-guanine:queuine tRNA-ribosyltransferase, EC 2.4.2.29
   Base Q + tRNA guanine <=> H+ + Guanine + tRNA queuine  (cytosol)
   Genes: NZ_DS499547_1_91
Subsystem: queuosine biosynthesis III (queuosine salvage)

1. L-Glutamate:tRNA(Glu) ligase (AMP-forming), EC 6.1.1.17
   ATP + L-Glutamate + tRNA-Glu => H+ + AMP + PPi + L-Glutamyl-tRNA-Glu  (cytosol)
   Genes: NZ_DS499546_1_77
Subsystem: tetrapyrrole biosynthesis I (from glutamate)

1. beta-ketoacyl-ACP synthase (2), EC 2.3.1.180
   H+ + Acetyl-CoA + Malonyl-acyl-carrierprotein- => CO2 + CoA + Acetoacetyl-ACP  (cytosol)
   Genes: NZ_DS499546_1_41
Subsystem: creatinine degradation III

1. malonyl-[acyl-carrier-protein] carboxy-lyase, EC 2.3.1.-, 2.3.1.41, 4.1.1.-
   H+ + Malonyl-acyl-carrierprotein- => CO2 + Acetyl-ACP  (cytosol)
Subsystem: malonate degradation I (biotin-independent)

1. pyruvic (cytochrome b1) dehydrogenase, EC 1.2.5.1
   Pyruvate + H2O + Ubiquinone-8 => CO2 + Acetate + Ubiquinol-8  (cytosol)
   Genes: NZ_DS499548_1_28
Subsystem: pyruvate to cytochrome bo oxidase electron transfer

1. pyruvic (cytochrome b1) dehydrogenase, EC 1.2.5.1
   Pyruvate + H2O + Ubiquinone-8 => CO2 + Acetate + Ubiquinol-8  (cytosol)
   Genes: NZ_DS499548_1_28
Subsystem: pyruvate to cytochrome bd oxidase electron transfer

1. choline dehydrogenase, EC 1.1.1.1
   NAD + Choline => H+ + NADH + Betaine aldehyde  (cytosol)
   Genes: NZ_DS499546_1_15
Subsystem: glycine betaine biosynthesis II (Gram-positive bacteria)

1. malolactic enzyme, EC 4.1.1.101
   H+ + L-Malate => CO2 + L-Lactate  (cytosol)
   Genes: NZ_DS499536_1_9
Subsystem: L-malate degradation I

1. dTDP-4-amino-4,6-dideoxy-D-glucose acetyltransferase, EC 4.6.1.12
   Acetyl-CoA + dTDP-4-amino-4,6-dideoxy-D-galactose => H+ + CoA + dTDP-4-acetamido-4,6-dideoxy-D-galactose  (cytosol)
   Genes: NZ_DS499531_1_9 or NZ_DS499546_1_40
Subsystem: dTDP-N-acetylthomosamine biosynthesis

1. D-4-Hydroxy-2-oxoglutarate glyoxylate-lyase, EC 4.1.1.112
   (2R)-2-hydroxy-4-oxopentanedioate <=> Pyruvate + Glyoxalate  (cytosol)
   Genes: NZ_DS499540_1_2 or NZ_DS499551_1_153
Subsystem: D-glucosaminate degradation

1. ADP-dependent NAD(P)H-hydrate dehydratase, EC 4.2.1.136
   ADP + (6S)-6-beta-Hydroxy-1,4,5,6-tetrahydronicotinamide-adenine dinucleotide 2'-phosphate => 3 H+ + Phosphate + NADPH + AMP  (cytosol)
   Genes: NZ_DS499521_1_1
2. ADP-dependent NAD(P)H-hydrate dehydratase, EC 4.2.1.136
   ADP + (6S)-6-beta-Hydroxy-1,4,5,6-tetrahydronicotinamide-adenine dinucleotide => 2 H+ + Phosphate + AMP + NADH  (cytosol)
   Genes: NZ_DS499521_1_1
Subsystem: NADH repair (prokaryotes)

1. ADP-dependent NAD(P)H-hydrate dehydratase, EC 4.2.1.136
   ADP + (6S)-6-beta-Hydroxy-1,4,5,6-tetrahydronicotinamide-adenine dinucleotide 2'-phosphate => 3 H+ + Phosphate + NADPH + AMP  (cytosol)
   Genes: NZ_DS499521_1_1
2. ADP-dependent NAD(P)H-hydrate dehydratase, EC 4.2.1.136
   ADP + (6S)-6-beta-Hydroxy-1,4,5,6-tetrahydronicotinamide-adenine dinucleotide => 2 H+ + Phosphate + AMP + NADH  (cytosol)
   Genes: NZ_DS499521_1_1
Subsystem: NADPH repair (prokaryotes)

1. RXN-9787, EC 2.8.1.7
   L-Cysteine + a [ThiI sulfur-carrier protein]-L-cysteine => L-Alanine + a ThiI persulfide  (cytosol)
   Genes: NZ_DS499535_1_19 or NZ_DS499538_1_22
2. RXN-9788, EC 2.8.1.7
   2 Reducedferredoxin + a ThiI persulfide + Adenylated-ThiS-Proteins => AMP + 2 Oxidizedferredoxin + a [ThiI sulfur-carrier protein]-L-cysteine + C-terminal Gly-NH-CH(2)-C(O)SH residue  (cytosol)
   Genes: NZ_DS499535_1_19 or NZ_DS499538_1_22
Subsystem: molybdopterin biosynthesis

1. RXN-9787, EC 2.8.1.7
   L-Cysteine + a [ThiI sulfur-carrier protein]-L-cysteine => L-Alanine + a ThiI persulfide  (cytosol)
   Genes: NZ_DS499535_1_19 or NZ_DS499538_1_22
2. RXN-9788, EC 2.8.1.7
   2 Reducedferredoxin + a ThiI persulfide + Adenylated-ThiS-Proteins => AMP + 2 Oxidizedferredoxin + a [ThiI sulfur-carrier protein]-L-cysteine + C-terminal Gly-NH-CH(2)-C(O)SH residue  (cytosol)
   Genes: NZ_DS499535_1_19 or NZ_DS499538_1_22
Subsystem: [2Fe-2S] iron-sulfur cluster biosynthesis

1. RXN-9787, EC 2.8.1.7
   L-Cysteine + a [ThiI sulfur-carrier protein]-L-cysteine => L-Alanine + a ThiI persulfide  (cytosol)
   Genes: NZ_DS499535_1_19 or NZ_DS499538_1_22
2. RXN-9788, EC 2.8.1.7
   2 Reducedferredoxin + a ThiI persulfide + Adenylated-ThiS-Proteins => AMP + 2 Oxidizedferredoxin + a [ThiI sulfur-carrier protein]-L-cysteine + C-terminal Gly-NH-CH(2)-C(O)SH residue  (cytosol)
   Genes: NZ_DS499535_1_19 or NZ_DS499538_1_22
Subsystem: tRNA-uridine 2-thiolation and selenation (bacteria)

1. RXN-9787, EC 2.8.1.7
   L-Cysteine + a [ThiI sulfur-carrier protein]-L-cysteine => L-Alanine + a ThiI persulfide  (cytosol)
   Genes: NZ_DS499535_1_19 or NZ_DS499538_1_22
2. RXN-9788, EC 2.8.1.7
   2 Reducedferredoxin + a ThiI persulfide + Adenylated-ThiS-Proteins => AMP + 2 Oxidizedferredoxin + a [ThiI sulfur-carrier protein]-L-cysteine + C-terminal Gly-NH-CH(2)-C(O)SH residue  (cytosol)
   Genes: NZ_DS499535_1_19 or NZ_DS499538_1_22
Subsystem: bis(guanylyl molybdopterin) cofactor sulfurylation

1. RXN-9787, EC 2.8.1.7
   L-Cysteine + a [ThiI sulfur-carrier protein]-L-cysteine => L-Alanine + a ThiI persulfide  (cytosol)
   Genes: NZ_DS499535_1_19 or NZ_DS499538_1_22
2. RXN-9788, EC 2.8.1.7
   2 Reducedferredoxin + a ThiI persulfide + Adenylated-ThiS-Proteins => AMP + 2 Oxidizedferredoxin + a [ThiI sulfur-carrier protein]-L-cysteine + C-terminal Gly-NH-CH(2)-C(O)SH residue  (cytosol)
   Genes: NZ_DS499535_1_19 or NZ_DS499538_1_22
Subsystem: cytidylyl molybdenum cofactor sulfurylation

1. RXN-9787, EC 2.8.1.7
   L-Cysteine + a [ThiI sulfur-carrier protein]-L-cysteine => L-Alanine + a ThiI persulfide  (cytosol)
   Genes: NZ_DS499535_1_19 or NZ_DS499538_1_22
2. RXN-9788, EC 2.8.1.7
   2 Reducedferredoxin + a ThiI persulfide + Adenylated-ThiS-Proteins => AMP + 2 Oxidizedferredoxin + a [ThiI sulfur-carrier protein]-L-cysteine + C-terminal Gly-NH-CH(2)-C(O)SH residue  (cytosol)
   Genes: NZ_DS499535_1_19 or NZ_DS499538_1_22
Subsystem: L-alanine biosynthesis III

1. rxn43871_c0, EC 1.3.1.114
   H+ + NADH + 12-alpha-hydroxy-3 oxochol-4-enoate => NAD + (5beta,12alpha)-12-hydroxy-3-oxocholan-24-oate  (cytosol)
   Genes: NZ_DS499516_1_121
2. 3-dehydro-bile acid Δ4,6-reductase, EC 1.3.1.114
   H+ + NADH + 3-oxochol-4-en-24-oate-c0 => NAD + 3-Oxo-5beta-cholanate  (cytosol)
   Genes: NZ_DS499516_1_121
Subsystem: BAI-PWY

1. rxn43871_c0, EC 1.3.1.114
   H+ + NADH + 12-alpha-hydroxy-3 oxochol-4-enoate => NAD + (5beta,12alpha)-12-hydroxy-3-oxocholan-24-oate  (cytosol)
   Genes: NZ_DS499516_1_121
2. 3-dehydro-bile acid Δ4,6-reductase, EC 1.3.1.114
   H+ + NADH + 3-oxochol-4-en-24-oate-c0 => NAD + 3-Oxo-5beta-cholanate  (cytosol)
   Genes: NZ_DS499516_1_121
Subsystem: bile acid 7alpha-dehydroxylation

1. rxn43871_c0, EC 1.3.1.114
   H+ + NADH + 12-alpha-hydroxy-3 oxochol-4-enoate => NAD + (5beta,12alpha)-12-hydroxy-3-oxocholan-24-oate  (cytosol)
   Genes: NZ_DS499516_1_121
2. 3-dehydro-bile acid Δ4,6-reductase, EC 1.3.1.114
   H+ + NADH + 3-oxochol-4-en-24-oate-c0 => NAD + 3-Oxo-5beta-cholanate  (cytosol)
   Genes: NZ_DS499516_1_121
Subsystem: bile acid 7beta-dehydroxylation

1. 2-iminopropanoate deaminase, EC 3.5.99.10
   H2O + 2-iminiopropanoate => Pyruvate + NH3  (cytosol)
Subsystem: PWY-8431

1. 2-iminopropanoate deaminase, EC 3.5.99.10
   H2O + 2-iminiopropanoate => Pyruvate + NH3  (cytosol)
Subsystem: D-serine degradation

1. 2-iminopropanoate deaminase, EC 3.5.99.10
   H2O + 2-iminiopropanoate => Pyruvate + NH3  (cytosol)
Subsystem: L-tryptophan degradation II (via pyruvate)

1. Coupled NADP reduction via ferredoxin and NADH (Nfn), EC 1.6.1.4
   H+ + 2 NADP + NADH + 2 Reducedferredoxin => 2 NADPH + NAD + 2 Oxidizedferredoxin  (cytosol)
   Genes: NZ_DS499539_1_66
Subsystem: NADP-RED-FD-NADH

1. Na(+)-translocating ferredoxin:NAD(+) oxidoreductase complex
   H+ [cytosol] + NAD [cytosol] + 2 Na+ [cytosol] + 2 Reducedferredoxin [cytosol] => NADH [cytosol] + 2 Na+ [extracellular space] + 2 Oxidizedferredoxin [cytosol]
   Genes: NZ_DS499548_1_20 and NZ_DS499548_1_21 and NZ_DS499548_1_24 and NZ_DS499548_1_25
Subsystem: NA-TRANSLOCATING-RNF

1. Extracellular xylan degradation, EC 3.2.1.8
   49 H2O + Xylan-b-1-4-e0 => 50 Xylooligo-b-1-4-e0  (extracellular space)
   Genes: NZ_DS499520_1_4 or NZ_DS499541_1_65 or NZ_DS499550_1_13
2. Extracellular xylooligosaccharide degradation, EC 3.2.1.37
   9 H2O + Xylooligo-b-1-4-e0 => 10 Xylose  (extracellular space)
   Genes: NZ_DS499516_1_1 or NZ_DS499532_1_29 or NZ_DS499548_1_7
Subsystem: (1,4)-beta-D-xylan degradation

1. Extracellular xylan degradation, EC 3.2.1.8
   49 H2O + Xylan-b-1-4-e0 => 50 Xylooligo-b-1-4-e0  (extracellular space)
   Genes: NZ_DS499520_1_4 or NZ_DS499541_1_65 or NZ_DS499550_1_13
Subsystem: cellulose and hemicellulose degradation (cellulolosome)